# Microbial metabolism in diverse environments - Streptomyces cyanogenus (part 2 of 2)
KEGG pathway scyg01120
Organism: Streptomyces cyanogenus (Prokaryotes > Bacteria > Actinomycetota > Streptomyces)
The steps and any description are KEGG's general ones. This genome's genes are matched to them by orthology.

Further reactions
L-Glutamyl-tRNA(Glu) <=> (S)-4-Amino-5-oxopentanoate. L-Glutamyl-tRNA(Glu) + NADPH + H+ <=> (S)-4-Amino-5-oxopentanoate + tRNA(Glu) + NADP+ (R04109, EC 1.2.1.70). Catalysed by glutamyl-tRNA reductase: hemA (S1361_22405).
(S)-4-Amino-5-oxopentanoate <=> 5-Aminolevulinate. 5-Aminolevulinate <=> (S)-4-Amino-5-oxopentanoate (R02272, EC 5.4.3.8). Catalysed by glutamate-1-semialdehyde 2,1-aminomutase: hemL1 (S1361_02750), kat (S1361_04725), hemL2 (S1361_22710).
5-Aminolevulinate <=> Porphobilinogen. 2 5-Aminolevulinate <=> Porphobilinogen + 2 H2O (R00036, EC 4.2.1.24). Catalysed by porphobilinogen synthase: hemB (S1361_22480).
Porphobilinogen <=> Hydroxymethylbilane. 4 Porphobilinogen + H2O <=> Hydroxymethylbilane + 4 Ammonia (R00084, EC 2.5.1.61). Catalysed by hydroxymethylbilane synthase: hemC1 (S1361_02900), hemC2 (S1361_22410).
Hydroxymethylbilane <=> Uroporphyrinogen III. Hydroxymethylbilane <=> Uroporphyrinogen III + H2O (R03165, EC 4.2.1.75). Catalysed by uroporphyrinogen-III synthase: S1361_15965.
Uroporphyrinogen III <=> Precorrin 2. 2 S-Adenosyl-L-methionine + Uroporphyrinogen III <=> 2 S-Adenosyl-L-homocysteine + Precorrin 2 (R03194, EC 2.1.1.107). Catalysed by uroporphyrin-III C-methyltransferase / precorrin-2 dehydrogenase / sirohydrochlorin ferrochelatase: cysG (S1361_08545).
Precorrin 2 <=> Sirohydrochlorin. Precorrin 2 + NAD+ <=> Sirohydrochlorin + NADH + H+ (R03947, EC 1.3.1.76). Catalysed by uroporphyrin-III C-methyltransferase / precorrin-2 dehydrogenase / sirohydrochlorin ferrochelatase: cysG.
3-Phospho-D-glycerate <=> 3-Phosphonooxypyruvate. 3-Phospho-D-glycerate + NAD+ <=> 3-Phosphonooxypyruvate + NADH + H+ (R01513, EC 1.1.1.95). Catalysed by D-3-phosphoglycerate dehydrogenase / 2-oxoglutarate reductase: yoaD (S1361_14495), serA1 (S1361_27335).
D-Fructose 6-phosphate <=> D-Erythrose 4-phosphate. D-Fructose 6-phosphate + Orthophosphate <=> Acetyl phosphate + D-Erythrose 4-phosphate + H2O (R00761, EC 4.1.2.22). Catalysed by xylulose-5-phosphate/fructose-6-phosphate phosphoketolase: xpkA (S1361_06080).
D-Fructose 6-phosphate <=> D-Fructose 1,6-bisphosphate. Diphosphate + D-Fructose 6-phosphate <=> Orthophosphate + D-Fructose 1,6-bisphosphate (R00764, EC 2.7.1.90). Catalysed by ATP-dependent phosphofructokinase / diphosphate-dependent phosphofructokinase: pfp, pfkA1, pfkA2.
D-Ribose 5-phosphate <=> 5-Phospho-alpha-D-ribose 1-diphosphate. ATP + D-Ribose 5-phosphate <=> AMP + 5-Phospho-alpha-D-ribose 1-diphosphate (R01049, EC 2.7.6.1). Catalysed by ribose-phosphate pyrophosphokinase: prs (S1361_16805).
Hydrogen sulfide + O-Acetyl-L-serine <=> Acetate + L-Cysteine. O-Acetyl-L-serine + Hydrogen sulfide <=> L-Cysteine + Acetate (R00897, EC 2.5.1.47). Catalysed by cysteine synthase: sbnA1 (S1361_05380).
L-Serine <=> 5,10-Methylenetetrahydromethanopterin. L-Serine + 5,6,7,8-Tetrahydromethanopterin <=> 5,10-Methylenetetrahydromethanopterin + Glycine + H2O (R09099, EC 2.1.2.1). Catalysed by glycine hydroxymethyltransferase: glyA1, glyA2, glyA3, glyA4.
2-Phospho-D-glycerate <=> 3-Phospho-D-glycerate (R01518, EC 5.4.2.11). Catalysed by 2,3-bisphosphoglycerate-dependent phosphoglycerate mutase: gpmA3 (S1361_18480).
alpha-D-Glucose 6-phosphate <=> beta-D-Fructose 6-phosphate (R02740, EC 5.3.1.9). Catalysed by glucose-6-phosphate isomerase: pgi1, pgi2.
Homogentisate <=> 4-Maleylacetoacetate. Homogentisate + Oxygen <=> 4-Maleylacetoacetate (R02519, EC 1.13.11.5). Catalysed by homogentisate 1,2-dioxygenase: hmgA (S1361_09475).
Maleylpyruvate <=> 3-Fumarylpyruvate (R03868, EC 5.2.1.4). Catalysed by maleylpyruvate isomerase: S1361_00525, S1361_10750, S1361_37975.
4-Hydroxybenzoate <=> Phenol. 4-Hydroxybenzoate <=> Phenol + CO2 (R01238, EC 4.1.1.61). Catalysed by flavin prenyltransferase: S1361_22785.
Formate <=> CO2. Formate + NAD+ <=> H+ + CO2 + NADH (R00519, EC 1.17.1.9). Catalysed by formate dehydrogenase major subunit: fdhA2 (S1361_02565), fdoG (S1361_02570); formate dehydrogenase iron-sulfur subunit: fdnH (S1361_02555); formate dehydrogenase subunit gamma: fdnI (S1361_09285).
4-Hydroxybenzoate <=> 3,4-Dihydroxybenzoate. 4-Hydroxybenzoate + Oxygen + NADPH + H+ <=> 3,4-Dihydroxybenzoate + NADP+ + H2O (R01298, EC 1.14.13.2). Catalysed by p-hydroxybenzoate 3-monooxygenase: pobA (S1361_07165).
Formaldehyde <=> Formate. Formaldehyde + NAD+ + H2O <=> Formate + NADH + H+ (R00604, EC 1.2.1.46). Catalysed by glutathione-independent formaldehyde dehydrogenase: fdhA1 (S1361_01855), fdhA3 (S1361_21065).
S-(Hydroxymethyl)glutathione <=> S-Formylglutathione. S-(Hydroxymethyl)glutathione + NAD+ <=> S-Formylglutathione + NADH + H+ (R06983, EC 1.1.1.284). Catalysed by S-(hydroxymethyl)glutathione dehydrogenase / alcohol dehydrogenase: S1361_09430, S1361_12735.
D-Gluconic acid <=> 6-Phospho-D-gluconate. ATP + D-Gluconic acid <=> ADP + 6-Phospho-D-gluconate (R01737, EC 2.7.1.12). Catalysed by gluconokinase: gntK (S1361_09275).
L-Aspartate 4-semialdehyde <=> (2S,4S)-4-Hydroxy-2,3,4,5-tetrahydrodipicolinate. L-Aspartate 4-semialdehyde + Pyruvate <=> (2S,4S)-4-Hydroxy-2,3,4,5-tetrahydrodipicolinate + H2O (R10147, EC 4.3.3.7). Catalysed by 4-hydroxy-tetrahydrodipicolinate synthase: dapA1 (S1361_07365), dapA2 (S1361_10455), yagE (S1361_13795), dapA3 (S1361_20415), dapA4 (S1361_28430).
L-2,4-Diaminobutanoate <=> 1,3-Diaminopropane. L-2,4-Diaminobutanoate <=> 1,3-Diaminopropane + CO2 (R07650, EC 4.1.1.86). Catalysed by L-2,4-diaminobutyrate decarboxylase: ddc1 (S1361_11080), ddc2.
Ectoine <=> 5-Hydroxyectoine. Ectoine + 2-Oxoglutarate + Oxygen <=> 5-Hydroxyectoine + Succinate + CO2 (R08050, EC 1.14.11.55). Catalysed by ectoine hydroxylase: S1361_10250.
3-Hydroxypimeloyl-CoA <=> 3-Oxopimeloyl-CoA. 3-Hydroxypimeloyl-CoA + NAD+ <=> 3-Oxopimeloyl-CoA + NADH + H+ (R05305, EC 1.1.1.35). Catalysed by 3-hydroxyacyl-CoA dehydrogenase / enoyl-CoA hydratase / 3-hydroxybutyryl-CoA epimerase: fadJ2.
3-Oxopimeloyl-CoA <=> Glutaryl-CoA. 3-Oxopimeloyl-CoA + CoA <=> Glutaryl-CoA + Acetyl-CoA (R05586, EC 2.3.1.16). Catalysed by acetyl-CoA acyltransferase: fadA1, pcaF1, fadA3, fadA2, paaJ.
Xanthine <=> Urate. Xanthine + NAD+ + H2O <=> Urate + NADH + H+ (R02103, EC 1.17.1.4). Catalysed by xanthine dehydrogenase YagR molybdenum-binding subunit: xdhA1 (S1361_02045), xdhA2 (S1361_33910); xanthine dehydrogenase YagS FAD-binding subunit: hcrB1 (S1361_02050), hcrB2 (S1361_33905); xanthine dehydrogenase YagT iron-sulfur-binding subunit: cutS (S1361_02055), kdhB (S1361_33900).
Urate <=> 5-Hydroxyisourate. Urate + Oxygen + H2O <=> 5-Hydroxyisourate + Hydrogen peroxide (R02106, EC 1.7.3.3). Catalysed by urate oxidase: uox (S1361_31105).
5-Hydroxyisourate <=> 5-Hydroxy-2-oxo-4-ureido-2,5-dihydro-1H-imidazole-5-carboxylate. 5-Hydroxyisourate + H2O <=> 5-Hydroxy-2-oxo-4-ureido-2,5-dihydro-1H-imidazole-5-carboxylate (R06601, EC 3.5.2.17). Catalysed by 5-hydroxyisourate hydrolase: hiuH (S1361_31100).
5-Hydroxy-2-oxo-4-ureido-2,5-dihydro-1H-imidazole-5-carboxylate <=> (S)-Allantoin. 5-Hydroxy-2-oxo-4-ureido-2,5-dihydro-1H-imidazole-5-carboxylate <=> (S)-Allantoin + CO2 (R06604, EC 4.1.1.97). Catalysed by 2-oxo-4-hydroxy-4-carboxy-5-ureidoimidazoline decarboxylase: S1361_24250, pucL (S1361_31095).
(S)-Allantoin <=> Allantoate. (S)-Allantoin + H2O <=> Allantoate (R02425, EC 3.5.2.5). Catalysed by allantoinase: allB (S1361_31225).
Allantoate <=> (S)-Ureidoglycolate + Urea. Allantoate + H2O <=> (S)-Ureidoglycolate + Urea (R02422, EC 3.5.3.4). Catalysed by allantoicase: alc (S1361_31230).
Urea <=> HCO3- + Ammonia. Urea + 2 H2O <=> HCO3- + 2 Ammonia (R13420, EC 3.5.1.5). Catalysed by urease subunit alpha: ureC1 (S1361_06850), ureC2 (S1361_27415); urease subunit beta: ureB (S1361_06855); urease subunit gamma: ureA1 (S1361_06860); urease subunit gamma/beta: ureA2 (S1361_27410).
Ammonia <=> L-Glutamine. ATP + L-Glutamate + Ammonia <=> ADP + Orthophosphate + L-Glutamine (R00253, EC 6.3.1.2). Catalysed by glutamine synthetase: glnA1 (S1361_08915), glnA2 (S1361_12095), glnII (S1361_12160), glnA3 (S1361_12320), glnA4 (S1361_33470).
1,3,7-Trimethyluric acid <=> 3,6,8-Trimethylallantoin. 1,3,7-Trimethyluric acid + Oxygen + 2 H2O <=> 3,6,8-Trimethylallantoin + CO2 + Hydrogen peroxide (R07981, EC 1.7.3.3). Catalysed by urate oxidase: uox.
Acrylic acid <=> Acrylamide. Acrylic acid + Ammonia <=> Acrylamide + H2O (R05551, EC 3.5.1.4). Catalysed by amidase: aam (S1361_34480), gatA2 (S1361_34780).
O-Succinyl-L-homoserine + Hydrogen sulfide <=> L-Homocysteine + Succinate (R01288, EC 2.5.1.48). Catalysed by cystathionine gamma-synthase: metB2 (S1361_24680).
Anthranilate <=> Anthraniloyl-CoA. ATP + Anthranilate + CoA <=> AMP + Diphosphate + Anthraniloyl-CoA (R00982, EC 6.2.1.32). Catalysed by 2-aminobenzoate-CoA ligase: bclA (S1361_29690).
Anthraniloyl-CoA <=> 2-Amino-5-oxocyclohex-1-enecarbonyl-CoA. Anthraniloyl-CoA + Oxygen + 2 NADH + 2 H+ <=> 2-Amino-5-oxocyclohex-1-enecarbonyl-CoA + H2O + 2 NAD+ (R03998, EC 1.14.13.40). Catalysed by anthraniloyl-CoA monooxygenase: namA2 (S1361_29680).
Anthraniloyl-CoA <=> 2-Amino-5-oxocyclohex-1-enecarbonyl-CoA. Anthraniloyl-CoA + Oxygen + 2 NADPH + 2 H+ <=> 2-Amino-5-oxocyclohex-1-enecarbonyl-CoA + H2O + 2 NADP+ (R03999, EC 1.14.13.40). Catalysed by anthraniloyl-CoA monooxygenase: namA2.
Thiosulfate <=> Sulfite. Thiosulfate + Cyanide ion <=> Sulfite + Thiocyanate (R01931, EC 2.8.1.1). Catalysed by thiosulfate/3-mercaptopyruvate sulfurtransferase: S1361_18700, sseA (S1361_29030).
Carbamoyl phosphate <=> Ammonia + CO2. ATP + Ammonia + HCO3- <=> ADP + Carbamoyl phosphate + H2O (R00150, EC 2.7.2.2). Catalysed by carbamate kinase: arcC1 (S1361_31875).
D-Glucose 1-phosphate <=> UDP-glucose. UTP + D-Glucose 1-phosphate <=> Diphosphate + UDP-glucose (R00289, EC 2.7.7.9). Catalysed by UTP--glucose-1-phosphate uridylyltransferase: gtaB (S1361_17105).
UDP-glucose <=> UDP-glucuronate. UDP-glucose + H2O + 2 NAD+ <=> UDP-glucuronate + 2 NADH + 2 H+ (R00286, EC 1.1.1.22). Catalysed by UDPglucose 6-dehydrogenase: tuaD (S1361_01980), ywqF2 (S1361_16410).
O-Phospho-L-serine <=> L-Serine. O-Phospho-L-serine + H2O <=> L-Serine + Orthophosphate (R00582, EC 3.1.3.3). Catalysed by phosphoserine phosphatase: serB1 (S1361_09940).
Ethanol <=> Acetaldehyde. Ethanol + NADP+ <=> Acetaldehyde + NADPH + H+ (R00746, EC 1.1.1.2). Catalysed by alcohol dehydrogenase (NADP+): adhC2 (S1361_24655).
Ethanol <=> Acetaldehyde. Ethanol + NAD+ <=> Acetaldehyde + NADH + H+ (R00754, EC 1.1.1.1). Catalysed by S-(hydroxymethyl)glutathione dehydrogenase / alcohol dehydrogenase: S1361_09430, S1361_12735; acetaldehyde dehydrogenase / alcohol dehydrogenase: adhE1; alcohol dehydrogenase, propanol-preferring: S1361_15005, S1361_31895.
D-Fructose 1-phosphate <=> Glycerone phosphate. D-Fructose 1-phosphate <=> Glycerone phosphate + D-Glyceraldehyde (R02568, EC 4.1.2.13). Catalysed by fructose-bisphosphate aldolase, class II: kbaY, fba.
alpha-D-Glucose <=> beta-D-Glucose (R01602, EC 5.1.3.3). Catalysed by aldose 1-epimerase: mro1 (S1361_13255), mro2 (S1361_13340), S1361_21320.
beta-D-Glucose <=> beta-D-Glucose 6-phosphate. ATP + beta-D-Glucose <=> ADP + beta-D-Glucose 6-phosphate (R01600, EC 2.7.1.2). Catalysed by glucokinase: nanK (S1361_05565), glkA1 (S1361_11705), glkA2 (S1361_18265), glkA3 (S1361_31380).
beta-D-Glucose <=> beta-D-Glucose 6-phosphate. Polyphosphate + beta-D-Glucose <=> Polyphosphate + beta-D-Glucose 6-phosphate (R02187, EC 2.7.1.63). Catalysed by polyphosphate glucokinase: ppgK (S1361_25130).
alpha-D-Glucose <=> alpha-D-Glucose 6-phosphate. ATP + alpha-D-Glucose <=> ADP + alpha-D-Glucose 6-phosphate (R01786, EC 2.7.1.2). Catalysed by glucokinase: nanK, glkA1, glkA2, glkA3.
alpha-D-Glucose <=> alpha-D-Glucose 6-phosphate. Polyphosphate + alpha-D-Glucose <=> Polyphosphate + alpha-D-Glucose 6-phosphate (R02189, EC 2.7.1.63). Catalysed by polyphosphate glucokinase: ppgK.
D-Glucose 1-phosphate <=> alpha-D-Glucose 6-phosphate (R00959, EC 5.4.2.2). Catalysed by phosphoglucomutase: pgm (S1361_02495).
Butanal <=> Butanoyl-CoA. Butanal + CoA + NAD+ <=> Butanoyl-CoA + NADH + H+ (R01172, EC 1.2.1.10). Catalysed by acetaldehyde dehydrogenase / alcohol dehydrogenase: adhE1.
Butanoyl-CoA <=> Crotonoyl-CoA. Butanoyl-CoA + NADP+ <=> Crotonoyl-CoA + NADPH + H+ (R09738, EC 1.3.1.86). Catalysed by crotonyl-CoA reductase: ccrA2 (S1361_04920), ccr2 (S1361_32255).
myo-Inositol <=> 2,4,6/3,5-Pentahydroxycyclohexanone. myo-Inositol + NAD+ <=> 2,4,6/3,5-Pentahydroxycyclohexanone + NADH + H+ (R01183, EC 1.1.1.18). Catalysed by myo-inositol 2-dehydrogenase / D-chiro-inositol 1-dehydrogenase: iolG (S1361_03475), idhA1 (S1361_31355), idhA2 (S1361_33640).
2,4,6/3,5-Pentahydroxycyclohexanone <=> 3D-3,5/4-Trihydroxycyclohexane-1,2-dione. 2,4,6/3,5-Pentahydroxycyclohexanone <=> 3D-3,5/4-Trihydroxycyclohexane-1,2-dione + H2O (R02782, EC 4.2.1.44). Catalysed by inosose dehydratase: iolE (S1361_33630).
3D-3,5/4-Trihydroxycyclohexane-1,2-dione <=> 5-Deoxy-D-glucuronate. 3D-3,5/4-Trihydroxycyclohexane-1,2-dione + H2O <=> 5-Deoxy-D-glucuronate (R08603, EC 3.7.1.22). Catalysed by 3D-(3,5/4)-trihydroxycyclohexane-1,2-dione acylhydrolase (decyclizing): iolD (S1361_14980).
5-Deoxy-D-glucuronate <=> 2-Deoxy-5-keto-D-gluconic acid (R08503, EC 5.3.1.30). Catalysed by 5-deoxy-glucuronate isomerase: iolB (S1361_14985).
2-Deoxy-5-keto-D-gluconic acid <=> 2-Deoxy-5-keto-D-gluconic acid 6-phosphate. 2-Deoxy-5-keto-D-gluconic acid + ATP <=> 2-Deoxy-5-keto-D-gluconic acid 6-phosphate + ADP (R05661, EC 2.7.1.92). Catalysed by 5-dehydro-2-deoxygluconokinase: iolC (S1361_14995).
Benzoyl phosphate <=> Benzoate. Benzoyl phosphate + H2O <=> Benzoate + Orthophosphate (R01421, EC 3.6.1.7). Catalysed by acylphosphatase: acyP (S1361_27790).
Cholesterol <=> Cholest-4-en-3-one. Cholesterol + Oxygen <=> Cholest-4-en-3-one + Hydrogen peroxide (R01459, EC 1.1.3.6). Catalysed by cholesterol oxidase: choA1 (S1361_11735), choD (S1361_23870), choA2 (S1361_34240).
Cholest-4-en-3-one <=> Delta4-Dafachronic acid. Cholest-4-en-3-one + 6 Reduced ferredoxin + 6 H+ + 3 Oxygen <=> Delta4-Dafachronic acid + 6 Oxidized ferredoxin + 4 H2O (R11357, EC 1.14.15.29). Catalysed by cholest-4-en-3-one 26-monooxygenase: S1361_12965.
Delta4-Dafachronic acid <=> (25S)-3-Oxocholest-4-en-26-oyl-CoA. ATP + Delta4-Dafachronic acid + CoA <=> AMP + Diphosphate + (25S)-3-Oxocholest-4-en-26-oyl-CoA (R10770, EC 6.2.1.42). Catalysed by 3-oxocholest-4-en-26-oate---CoA ligase: S1361_03550.
(25S)-3-Oxocholest-4-en-26-oyl-CoA <=> 3-Oxocholest-4,24-dien-26-oyl-CoA. (25S)-3-Oxocholest-4-en-26-oyl-CoA + Acceptor <=> 3-Oxocholest-4,24-dien-26-oyl-CoA + Reduced acceptor (R13463, EC 1.3.99.-). Catalysed by 3-oxocholest-4-en-26-oyl-CoA dehydrogenase alpha subunit: mmgC1 (S1361_03700); 3-oxocholest-4-en-26-oyl-CoA dehydrogenase beta subunit: acdA9 (S1361_20520).
(25R)-3-Oxocholest-4-en-26-oate <=> (25R)-3-Oxocholest-4-en-26-oyl-CoA. (25R)-3-Oxocholest-4-en-26-oate + ATP + CoA <=> (25R)-3-Oxocholest-4-en-26-oyl-CoA + AMP + Diphosphate (R13461, EC 6.2.1.42). Catalysed by 3-oxocholest-4-en-26-oate---CoA ligase: S1361_03550.
Pyridoxine <=> Pyridoxal. Pyridoxine + NADP+ <=> Pyridoxal + NADPH + H+ (R01708, EC 1.1.1.65). Catalysed by pyridoxine 4-dehydrogenase: ydbC (S1361_03355).
Pyridoxamine <=> Pyridoxal. Pyridoxamine + H2O + Oxygen <=> Pyridoxal + Ammonia + Hydrogen peroxide (R01710, EC 1.4.3.5). Catalysed by pyridoxamine 5'-phosphate oxidase: pdxH1 (S1361_17660), pdxH2 (S1361_17825).
Pyridoxine <=> Pyridoxal. Pyridoxine + Oxygen <=> Pyridoxal + Hydrogen peroxide (R01711, EC 1.4.3.5). Catalysed by pyridoxamine 5'-phosphate oxidase: pdxH1, pdxH2.
L-Homoserine <=> O-Phospho-L-homoserine. ATP + L-Homoserine <=> ADP + O-Phospho-L-homoserine (R01771, EC 2.7.1.39). Catalysed by homoserine kinase: thrB (S1361_26430).
O-Phospho-L-homoserine <=> L-Threonine. O-Phospho-L-homoserine + H2O <=> L-Threonine + Orthophosphate (R01466, EC 4.2.3.1). Catalysed by threonine synthase: thrC1 (S1361_18235), thrC2 (S1361_26425).
L-Threonine <=> Glycine. L-Threonine <=> Glycine + Acetaldehyde (R00751, EC 4.1.2.48). Catalysed by threonine aldolase: ltaE1 (S1361_05630).
L-Homoserine <=> L-Aspartate 4-semialdehyde. L-Homoserine + NAD+ <=> L-Aspartate 4-semialdehyde + NADH + H+ (R01773, EC 1.1.1.3). Catalysed by homoserine dehydrogenase: hom (S1361_26420).
L-Homoserine <=> L-Aspartate 4-semialdehyde. L-Homoserine + NADP+ <=> L-Aspartate 4-semialdehyde + NADPH + H+ (R01775, EC 1.1.1.3). Catalysed by homoserine dehydrogenase: hom.
L-Homoserine <=> O-Succinyl-L-homoserine. Succinyl-CoA + L-Homoserine <=> CoA + O-Succinyl-L-homoserine (R01777, EC 2.3.1.46). Catalysed by homoserine O-succinyltransferase/O-acetyltransferase: metA (S1361_29520).
3-[(3aS,4S,7aS)-7a-Methyl-1,5-dioxo-octahydro-1H-inden-4-yl]propanoate <=> 3-[(3aS,4S,7aS)-7a-Methyl-1,5-dioxo-octahydro-1H-inden-4-yl]propanoyl-CoA. ATP + 3-[(3aS,4S,7aS)-7a-Methyl-1,5-dioxo-octahydro-1H-inden-4-yl]propanoate + CoA <=> AMP + Diphosphate + 3-[(3aS,4S,7aS)-7a-Methyl-1,5-dioxo-octahydro-1H-inden-4-yl]propanoyl-CoA (R10769, EC 6.2.1.41). Catalysed by HIP---CoA ligase: lcfB6 (S1361_17585).
3-[(3aS,4S,7aS)-7a-Methyl-1,5-dioxo-octahydro-1H-inden-4-yl]propanoyl-CoA <=> 3-[(3aS,4S,5R,7aS)-5-Hydroxy-7a-methyl-1-oxooctahydro-1H-inden-4-yl]propanoyl-CoA (R13475, EC 1.1.-.-). Catalysed by hydroxylacyl dehydrogenase: fabG7 (S1361_11155).
N-Succinyl-LL-2,6-diaminoheptanedioate <=> LL-2,6-Diaminoheptanedioate. N-Succinyl-LL-2,6-diaminoheptanedioate + H2O <=> Succinate + LL-2,6-Diaminoheptanedioate (R02734, EC 3.5.1.18). Catalysed by succinyl-diaminopimelate desuccinylase: dapE3 (S1361_15845), dapE4 (S1361_25420).
LL-2,6-Diaminoheptanedioate <=> meso-2,6-Diaminoheptanedioate (R02735, EC 5.1.1.7). Catalysed by diaminopimelate epimerase: dapF (S1361_28740).
meso-2,6-Diaminoheptanedioate <=> L-Lysine. meso-2,6-Diaminoheptanedioate <=> L-Lysine + CO2 (R00451, EC 4.1.1.20). Catalysed by diaminopimelate decarboxylase: lysA1 (S1361_16530), lysA2 (S1361_20425), lysA3 (S1361_20480), lysA4 (S1361_26415).
L-Fuculose 1-phosphate <=> (S)-Lactaldehyde + Glycerone phosphate. L-Fuculose 1-phosphate <=> Glycerone phosphate + (S)-Lactaldehyde (R02262, EC 4.1.2.17). Catalysed by L-fuculose-phosphate aldolase: fucA (S1361_10120).
D-Fructose <=> D-Fructose 1-phosphate. Protein N(pi)-phospho-L-histidine + D-Fructose <=> Protein histidine + D-Fructose 1-phosphate (R03232, EC 2.7.1.202). Catalysed by fructose PTS system EIIBC or EIIC component: fruA (S1361_17180).
2-Carboxy-2,5-dihydro-5-oxofuran-2-acetate <=> 2-Oxo-2,3-dihydrofuran-5-acetate. 2-Carboxy-2,5-dihydro-5-oxofuran-2-acetate <=> 2-Oxo-2,3-dihydrofuran-5-acetate + CO2 (R03470, EC 4.1.1.44). Catalysed by 3-oxoadipate enol-lactonase / 4-carboxymuconolactone decarboxylase: catD3.
D-Allose 6-phosphate <=> D-Allulose 6-phosphate (R09030, EC 5.3.1.6). Catalysed by ribose 5-phosphate isomerase B: lacB, rpiB.
3-Hydroxy-3-(4-methylpent-3-en-1-yl)glutaryl-CoA <=> 7-Methyl-3-oxo-6-octenoyl-CoA. 3-Hydroxy-3-(4-methylpent-3-en-1-yl)glutaryl-CoA <=> 7-Methyl-3-oxo-6-octenoyl-CoA + Acetate (R08090, EC 4.1.3.4). Catalysed by hydroxymethylglutaryl-CoA lyase: yngG (S1361_15205).
7-Methyl-3-oxo-6-octenoyl-CoA <=> 5-Methylhex-4-enoyl-CoA + Acetyl-CoA. 7-Methyl-3-oxo-6-octenoyl-CoA + CoA <=> 5-Methylhex-4-enoyl-CoA + Acetyl-CoA (R08091, EC 2.3.1.16). Catalysed by acetyl-CoA acyltransferase: fadA1, pcaF1, fadA3, fadA2, paaJ.
(2E)-5-Methylhexa-2,4-dienoyl-CoA <=> 3-Hydroxy-5-methylhex-4-enoyl-CoA. (2E)-5-Methylhexa-2,4-dienoyl-CoA + H2O <=> 3-Hydroxy-5-methylhex-4-enoyl-CoA (R08093, EC 4.2.1.17). Catalysed by enoyl-CoA hydratase: echA3; 3-hydroxyacyl-CoA dehydrogenase / enoyl-CoA hydratase / 3-hydroxybutyryl-CoA epimerase: fadJ2.
3-Hydroxy-5-methylhex-4-enoyl-CoA <=> 5-Methyl-3-oxo-4-hexenoyl-CoA. 3-Hydroxy-5-methylhex-4-enoyl-CoA + NAD+ <=> 5-Methyl-3-oxo-4-hexenoyl-CoA + NADH + H+ (R08094, EC 1.1.1.35). Catalysed by 3-hydroxyacyl-CoA dehydrogenase / enoyl-CoA hydratase / 3-hydroxybutyryl-CoA epimerase: fadJ2.
5-Methyl-3-oxo-4-hexenoyl-CoA <=> 3-Methylcrotonyl-CoA. 5-Methyl-3-oxo-4-hexenoyl-CoA + CoA <=> 3-Methylcrotonyl-CoA + Acetyl-CoA (R08095, EC 2.3.1.16). Catalysed by acetyl-CoA acyltransferase: fadA1, pcaF1, fadA3, fadA2, paaJ.
O-Phospho-L-serine <=> 3-Phosphonooxypyruvate. O-Phospho-L-serine + 2-Oxoglutarate <=> 3-Phosphonooxypyruvate + L-Glutamate (R04173, EC 2.6.1.52). Catalysed by phosphoserine aminotransferase: serC (S1361_17895).
2,3,4,5-Tetrahydrodipicolinate <=> (2S,4S)-4-Hydroxy-2,3,4,5-tetrahydrodipicolinate. 2,3,4,5-Tetrahydrodipicolinate + NAD+ + H2O <=> (2S,4S)-4-Hydroxy-2,3,4,5-tetrahydrodipicolinate + NADH + H+ (R04198, EC 1.17.1.8). Catalysed by 4-hydroxy-tetrahydrodipicolinate reductase: dapB (S1361_28405).
2,3,4,5-Tetrahydrodipicolinate <=> (2S,4S)-4-Hydroxy-2,3,4,5-tetrahydrodipicolinate. 2,3,4,5-Tetrahydrodipicolinate + NADP+ + H2O <=> (2S,4S)-4-Hydroxy-2,3,4,5-tetrahydrodipicolinate + NADPH + H+ (R04199, EC 1.17.1.8). Catalysed by 4-hydroxy-tetrahydrodipicolinate reductase: dapB.
2,3,4,5-Tetrahydrodipicolinate <=> N-Succinyl-2-L-amino-6-oxoheptanedioate. Succinyl-CoA + 2,3,4,5-Tetrahydrodipicolinate + H2O <=> CoA + N-Succinyl-2-L-amino-6-oxoheptanedioate (R04365, EC 2.3.1.117). Catalysed by 2,3,4,5-tetrahydropyridine-2,6-dicarboxylate N-succinyltransferase: dapD (S1361_10500).
N-Succinyl-LL-2,6-diaminoheptanedioate <=> N-Succinyl-2-L-amino-6-oxoheptanedioate. N-Succinyl-LL-2,6-diaminoheptanedioate + 2-Oxoglutarate <=> N-Succinyl-2-L-amino-6-oxoheptanedioate + L-Glutamate (R04475, EC 2.6.1.17). Catalysed by acetylornithine/N-succinyldiaminopimelate aminotransferase: argD1 (S1361_08740); N-succinyldiaminopimelate aminotransferase: dapC (S1361_21295).
Parathion <=> Paraoxon. Parathion + [Reduced NADPH---hemoprotein reductase] + Oxygen <=> Paraoxon + [Oxidized NADPH---hemoprotein reductase] + Sulfur + H2O (R05259, EC 1.14.14.1). Catalysed by cytochrome P450 / NADPH-cytochrome P450 reductase: cypE (S1361_31690).
1,2-Dichloroethane <=> 2-Chloroethanol. 1,2-Dichloroethane + H2O <=> 2-Chloroethanol + Hydrochloric acid (R05284, EC 3.8.1.5). Catalysed by haloalkane dehalogenase: dhaA2 (S1361_37575).
Chloroacetaldehyde <=> Chloroacetic acid. Chloroacetaldehyde + NAD+ + H2O <=> Chloroacetic acid + NADH + H+ (R05286, EC 1.2.1.3). Catalysed by aldehyde dehydrogenase (NAD+): ald1, alkH, S1361_09435, geoB1, yfmT, aldA.
Chloroacetic acid <=> Glycolate. Chloroacetic acid + H2O <=> Glycolate + Hydrochloric acid (R05287, EC 3.8.1.3). Catalysed by haloacetate dehalogenase: S1361_36840.
trans-1,3-Dichloropropene <=> trans-3-Chloro-2-propene-1-ol. trans-1,3-Dichloropropene + H2O <=> trans-3-Chloro-2-propene-1-ol + Hydrochloric acid (R05367, EC 3.8.1.5). Catalysed by haloalkane dehalogenase: dhaA2.
trans-3-Chloro-2-propene-1-ol <=> trans-3-Chloroallyl aldehyde. trans-3-Chloro-2-propene-1-ol + NAD+ <=> trans-3-Chloroallyl aldehyde + NADH + H+ (R05233, EC 1.1.1.1). Catalysed by S-(hydroxymethyl)glutathione dehydrogenase / alcohol dehydrogenase: S1361_09430, S1361_12735; acetaldehyde dehydrogenase / alcohol dehydrogenase: adhE1; alcohol dehydrogenase, propanol-preferring: S1361_15005, S1361_31895.
trans-3-Chloroallyl aldehyde <=> trans-3-Chloroacrylic acid. trans-3-Chloroallyl aldehyde + H2O <=> trans-3-Chloroacrylic acid + 2 H+ (R05237, EC 1.2.1.3). Catalysed by aldehyde dehydrogenase (NAD+): ald1, alkH, S1361_09435, geoB1, yfmT, aldA.
cis-1,3-Dichloropropene <=> cis-3-Chloro-2-propene-1-ol. cis-1,3-Dichloropropene + H2O <=> cis-3-Chloro-2-propene-1-ol + Hydrochloric acid (R05368, EC 3.8.1.5). Catalysed by haloalkane dehalogenase: dhaA2.
cis-3-Chloro-2-propene-1-ol <=> cis-3-Chloroallyl aldehyde. cis-3-Chloro-2-propene-1-ol + NAD+ <=> cis-3-Chloroallyl aldehyde + NADH + H+ (R05234, EC 1.1.1.1). Catalysed by S-(hydroxymethyl)glutathione dehydrogenase / alcohol dehydrogenase: S1361_09430, S1361_12735; acetaldehyde dehydrogenase / alcohol dehydrogenase: adhE1; alcohol dehydrogenase, propanol-preferring: S1361_15005, S1361_31895.
cis-3-Chloroallyl aldehyde <=> cis-3-Chloroacrylic acid. cis-3-Chloroallyl aldehyde + H2O <=> cis-3-Chloroacrylic acid + 2 H+ (R05238, EC 1.2.1.3). Catalysed by aldehyde dehydrogenase (NAD+): ald1, alkH, S1361_09435, geoB1, yfmT, aldA.
1,3,4,6-Tetrachloro-1,4-cyclohexadiene <=> 2,4,5-Trichloro-2,5-cyclohexadiene-1-ol. 1,3,4,6-Tetrachloro-1,4-cyclohexadiene + H2O <=> 2,4,5-Trichloro-2,5-cyclohexadiene-1-ol + Hydrochloric acid (R05369, EC 3.8.1.5). Catalysed by haloalkane dehalogenase: dhaA2.
2,4,5-Trichloro-2,5-cyclohexadiene-1-ol <=> 2,5-Dichloro-2,5-cyclohexadiene-1,4-diol. 2,4,5-Trichloro-2,5-cyclohexadiene-1-ol + H2O <=> 2,5-Dichloro-2,5-cyclohexadiene-1,4-diol + Hydrochloric acid (R05370, EC 3.8.1.5). Catalysed by haloalkane dehalogenase: dhaA2.
Benzoylacetyl-CoA <=> Benzoyl-CoA. Benzoylacetyl-CoA + CoA <=> Benzoyl-CoA + Acetyl-CoA (R05506, EC 2.3.1.16). Catalysed by acetyl-CoA acyltransferase: fadA1, pcaF1, fadA3, fadA2, paaJ.
3-(3-Hydroxyphenyl)propanoic acid <=> 3-(2,3-Dihydroxyphenyl)propanoate. 3-(3-Hydroxyphenyl)propanoic acid + Oxygen + NADH + H+ <=> 3-(2,3-Dihydroxyphenyl)propanoate + H2O + NAD+ (R06786, EC 1.14.13.127). Catalysed by 3-(3-hydroxy-phenyl)propionate hydroxylase: mhpA3.
Phenylpropanoate <=> cis-3-(Carboxy-ethyl)-3,5-cyclo-hexadiene-1,2-diol. Phenylpropanoate + Oxygen + NADH + H+ <=> cis-3-(Carboxy-ethyl)-3,5-cyclo-hexadiene-1,2-diol + NAD+ (R06782, EC 1.14.12.19). Catalysed by 3-phenylpropionate/trans-cinnamate dioxygenase ferredoxin reductase component: thcD2, thcD3; 3-phenylpropionate/trans-cinnamate dioxygenase ferredoxin component: hcaC1, hcaC2.
1-Hydroxymethylnaphthalene <=> 1-Naphthaldehyde. 1-Hydroxymethylnaphthalene + NAD+ <=> 1-Naphthaldehyde + NADH + H+ (R06917, EC 1.1.1.1). Catalysed by S-(hydroxymethyl)glutathione dehydrogenase / alcohol dehydrogenase: S1361_09430, S1361_12735; acetaldehyde dehydrogenase / alcohol dehydrogenase: adhE1; alcohol dehydrogenase, propanol-preferring: S1361_15005, S1361_31895.
(2-Naphthyl)methanol <=> 2-Naphthaldehyde. (2-Naphthyl)methanol + NAD+ <=> 2-Naphthaldehyde + NADH + H+ (R06927, EC 1.1.1.1). Catalysed by S-(hydroxymethyl)glutathione dehydrogenase / alcohol dehydrogenase: S1361_09430, S1361_12735; acetaldehyde dehydrogenase / alcohol dehydrogenase: adhE1; alcohol dehydrogenase, propanol-preferring: S1361_15005, S1361_31895.
2-Phenylacetamide <=> Phenylacetic acid. 2-Phenylacetamide + H2O <=> Phenylacetic acid + Ammonia (R02540, EC 3.5.1.4). Catalysed by amidase: aam, gatA2.
beta-1,2,3,4,5,6-Hexachlorocyclohexane <=> beta-2,3,4,5,6-Pentachlorocyclohexanol. beta-1,2,3,4,5,6-Hexachlorocyclohexane + H2O <=> beta-2,3,4,5,6-Pentachlorocyclohexanol + Hydrochloric acid (R07669, EC 3.8.1.5). Catalysed by haloalkane dehalogenase: dhaA2.
beta-2,3,4,5,6-Pentachlorocyclohexanol <=> beta-2,3,5,6-Tetrachloro-1,4-cyclohexanediol. beta-2,3,4,5,6-Pentachlorocyclohexanol + H2O <=> beta-2,3,5,6-Tetrachloro-1,4-cyclohexanediol + Hydrochloric acid (R07670, EC 3.8.1.5). Catalysed by haloalkane dehalogenase: dhaA2.
Benzamide <=> Benzoate. Benzamide + H2O <=> Benzoate + Ammonia (R05590, EC 3.5.1.4). Catalysed by amidase: aam, gatA2.
Trinitrotoluene <=> 4-Hydroxylamino-2,6-dinitrotoluene. Trinitrotoluene + 2 NADPH + 2 H+ <=> 4-Hydroxylamino-2,6-dinitrotoluene + 2 NADP+ + H2O (R08014, EC 1.-.-.-). Catalysed by N-ethylmaleimide reductase: nemA (S1361_01645).
2,4-Diamino-6-nitrotoluene <=> 2,4-Diamino-6-hydroxylaminotoluene (R08034, EC 1.12.99.6). Catalysed by hydrogenase large subunit: S1361_02305; hydrogenase small subunit: S1361_02300.
Trinitrotoluene <=> 4-Hydroxylamino-2,6-dinitrotoluene. Trinitrotoluene + 2 NADH + 2 H+ <=> 4-Hydroxylamino-2,6-dinitrotoluene + 2 NAD+ + H2O (R08017, EC 1.-.-.-). Catalysed by N-ethylmaleimide reductase: nemA.
Trinitrotoluene <=> 2-Hydroxylamino-4,6-dinitrotoluene. Trinitrotoluene + 2 NADH + 2 H+ <=> 2-Hydroxylamino-4,6-dinitrotoluene + 2 NAD+ + H2O (R08042, EC 1.-.-.-). Catalysed by N-ethylmaleimide reductase: nemA.
1D-chiro-Inositol <=> 1-Keto-D-chiro-inositol. 1D-chiro-Inositol + NAD+ <=> 1-Keto-D-chiro-inositol + NADH + H+ (R09951, EC 1.1.1.369). Catalysed by myo-inositol 2-dehydrogenase / D-chiro-inositol 1-dehydrogenase: iolG, idhA1, idhA2.
Methanesulfonic acid <=> Sulfite. Methanesulfonic acid + Reduced FMN + Oxygen <=> FMN + Sulfite + H2O + Formaldehyde (R10206, EC 1.14.14.34, 1.14.14.5). Catalysed by FMN reductase: ssuE (S1361_12585), S1361_22585; alkanesulfonate monooxygenase: msuD (S1361_12575).
3,24-Dioxocholest-4-en-26-oyl-CoA <=> 3-Oxochol-4-en-24-oyl-CoA. 3,24-Dioxocholest-4-en-26-oyl-CoA + CoA <=> 3-Oxochol-4-en-24-oyl-CoA + Propanoyl-CoA (R13467, EC 2.3.1.16). Catalysed by acetyl-CoA acyltransferase: fadA1, pcaF1, fadA3, fadA2, paaJ.
(22S)-Hydroxy-3-oxochol-4-en-24-oyl-CoA <=> 3,22-Dioxochol-4-en-24-oyl-CoA. (22S)-Hydroxy-3-oxochol-4-en-24-oyl-CoA + NAD+ <=> 3,22-Dioxochol-4-en-24-oyl-CoA + NADH + H+ (R13470, EC 1.1.1.-). Catalysed by (22S)-hydroxy-3-oxochol-4-en-24-oyl-CoA dehydrogenase: S1361_12730.
3,22-Dioxochol-4-en-24-oyl-CoA <=> 3-Oxopregnene-20-carboxyl-CoA. 3,22-Dioxochol-4-en-24-oyl-CoA + CoA <=> 3-Oxopregnene-20-carboxyl-CoA + Acetyl-CoA (R13471, EC 2.3.1.16). Catalysed by acetyl-CoA acyltransferase: fadA1, pcaF1, fadA3, fadA2, paaJ.
3-Oxo-4,17-pregnadiene-20-carboxyl-CoA <=> 17-Hydroxy-3-oxo-4-pregnene-20-carboxyl-CoA. 3-Oxo-4,17-pregnadiene-20-carboxyl-CoA + H2O <=> 17-Hydroxy-3-oxo-4-pregnene-20-carboxyl-CoA (R13473, EC 4.2.1.-). Catalysed by 3-oxo-4,17-pregnadiene-20-carboxyl-CoA hydratase alpha subunit: S1361_19595; 3-oxo-4,17-pregnadiene-20-carboxyl-CoA hydratase beta subunit: S1361_19590.
17-Hydroxy-3-oxo-4-pregnene-20-carboxyl-CoA <=> Androstenedione. 17-Hydroxy-3-oxo-4-pregnene-20-carboxyl-CoA <=> Androstenedione + Propanoyl-CoA (R13474, EC 4.1.3.-). Catalysed by 17-hydroxy-3-oxo-4-pregnene-20-carboxyl-CoA lyase: S1361_19585.
(2E)-3-[(3aS,4S,5R,7aS)-5-Hydroxy-7a-methyl-1-oxooctahydro-1H-inden-4-yl]prop-2-enoyl-CoA <=> 3-[(3aS,4S,5R,7aS)-5-Hydroxy-7a-methyl-1-oxooctahydro-1H-inden-4-yl]-3-hydroxypropanoyl-CoA. (2E)-3-[(3aS,4S,5R,7aS)-5-Hydroxy-7a-methyl-1-oxooctahydro-1H-inden-4-yl]prop-2-enoyl-CoA + H2O <=> 3-[(3aS,4S,5R,7aS)-5-Hydroxy-7a-methyl-1-oxooctahydro-1H-inden-4-yl]-3-hydroxypropanoyl-CoA (R13477, EC 4.2.1.-). Catalysed by enoyl-CoA hydratase: S1361_09395.
3-[(3aS,4S,5R,7aS)-5-Hydroxy-7a-methyl-1-oxooctahydro-1H-inden-4-yl]-3-oxopropanoyl-CoA <=> (3aS,4S,5R,7aS)-5-Hydroxy-7a-methyl-1-oxooctahydro-1H-indene-4-carboxyl-CoA + Acetyl-CoA. 3-[(3aS,4S,5R,7aS)-5-Hydroxy-7a-methyl-1-oxooctahydro-1H-inden-4-yl]-3-oxopropanoyl-CoA + CoA <=> (3aS,4S,5R,7aS)-5-Hydroxy-7a-methyl-1-oxooctahydro-1H-indene-4-carboxyl-CoA + Acetyl-CoA (R13479, EC 2.3.1.16). Catalysed by acetyl-CoA acyltransferase: fadA1, pcaF1, fadA3, fadA2, paaJ.
(3aS,4S,5R,7aS)-5-Hydroxy-7a-methyl-1-oxooctahydro-1H-indene-4-carboxyl-CoA <=> (7aS)-7a-Methyl-1,5-dioxo-2,3,5,6,7,7a-hexahydro-1H-indene-4-carboxyl-CoA (R13480). Catalysed by hydroxylacyl dehydrogenase: fabG7; acyl-CoA dehydrogenase: S1361_11140.
(3R)-2-(2-carboxyethyl)-3-methyl-6-oxocyclohex-1-ene-1-carboxyl-CoA <=> 9-Carboxy-6-methyl-3,7-dioxononanoyl-CoA. (3R)-2-(2-carboxyethyl)-3-methyl-6-oxocyclohex-1-ene-1-carboxyl-CoA + H2O <=> 9-Carboxy-6-methyl-3,7-dioxononanoyl-CoA (R13482, EC 4.1.-.-). Catalysed by COCHEA-CoA hydrolase alpha subunit: gctA (S1361_11130); COCHEA-CoA hydrolase beta subunit: catJ (S1361_11135).
9-Carboxy-6-methyl-3,7-dioxononanoyl-CoA <=> 7-Carboxy-4-methyl-5-oxoheptanoyl-CoA. 9-Carboxy-6-methyl-3,7-dioxononanoyl-CoA + CoA <=> 7-Carboxy-4-methyl-5-oxoheptanoyl-CoA + Acetyl-CoA (R13483, EC 2.3.1.16). Catalysed by acetyl-CoA acyltransferase: fadA1, pcaF1, fadA3, fadA2, paaJ.

Other genes on the map
fldA1 (S1361_33145): E-cinnamoyl-CoA:R-phenyllactate CoA transferase [K01796; EC 5.1.99.4]
ssuD1 (S1361_12590): Alkanesulfonate monooxygenase [K17228; EC 1.14.14.35]
S1361_12740: bifunctional enoyl-CoA hydratase/phosphate acetyltransferase [K28218; EC 4.2.1.-]
acdA7 (S1361_17710): Acyl-CoA dehydrogenase [K28222; EC 1.3.99.-]
S1361_11115: Putative short-chain type dehydrogenase/reductase [K28225; EC 1.1.-.-]
echA2 (S1361_11125): putative enoyl-CoA hydratase echA8 [K28227; EC 4.1.-.-]
mmgC4 (S1361_11160): Acyl-CoA dehydrogenase [K28230; EC 1.3.99.-]
mmgC5 (S1361_11165): Acyl-CoA dehydrogenase [K28231; EC 1.3.99.-]

Modules complete in this genome
Ectoine biosynthesis, aspartate => ectoine (M00033)
Pentose phosphate pathway (Pentose phosphate cycle) (M00004)
Pentose phosphate pathway, oxidative phase, glucose-6P => ribulose-5P (M00006)
Pentose phosphate pathway, non-oxidative phase, fructose-6P => ribose-5P (M00007)
Assimilatory sulfate reduction, sulfate => H2S (M00176)
Phosphate acetyltransferase-acetate kinase pathway, acetyl-CoA => acetate (M00579)
CAM (Crassulacean acid metabolism), dark (M00168)

Related pathways
Glycolysis / Gluconeogenesis; Citrate cycle (TCA cycle); Pentose phosphate pathway; Fructose and mannose metabolism; Ascorbate and aldarate metabolism; Purine metabolism; Glycine, serine and threonine metabolism; Lysine biosynthesis; Lysine degradation; Tyrosine metabolism; Phenylalanine metabolism; Chlorocyclohexane and chlorobenzene degradation; Benzoate degradation; Fluorobenzoate degradation; Phosphonate and phosphinate metabolism; Inositol phosphate metabolism; Pyruvate metabolism; Toluene degradation; Chloroalkane and chloroalkene degradation; Naphthalene degradation; Aminobenzoate degradation; Glyoxylate and dicarboxylate metabolism; Nitrotoluene degradation; Styrene degradation; Methane metabolism; Carbon fixation by Calvin cycle; Other carbon fixation pathways; Vitamin B6 metabolism; Nicotinate and nicotinamide metabolism; Pinene, camphor and geraniol degradation; Nitrogen metabolism; Sulfur metabolism; Caprolactam degradation; Steroid degradation
